De Novo Triacylglycerol Biosynthesis TG(24:0/22:6(4Z,7Z,10Z,13Z,16Z,19Z)/18:2(9Z,12Z)) (SMP0020627, PW021502)

Organism: Homo sapiens
Category: Metabolite Pathway / Metabolic

Description
A triglyceride (TG, triacylglycerol, TAG, or triacylglyceride) is an ester derived from glycerol and three fatty acids. Triglycerides are the main constituents of body fat in humans and other animals, as well as vegetable fat. They are also present in the blood to enable the bidirectional transference of adipose fat and blood glucose from the liver, and are a major component of human skin oils. (Wikipedia) De novo biosynthesis of triglycerides is also known as the phosphatidic acid pathway, and it is mainly associated with the liver and adipose tissue. All membrane-localized enzymes are coloured dark green in the image. First, dihydroxyacetone phosphate (or glycerone phosphate) from glycolysis is used by the cytosolic enzyme glycerol-3-phosphate dehydrogenase [NAD(+)] to synthesize sn-glycerol 3-phosphate. Second, the mitochondrial outer membrane enzyme glycerol-3-phosphate acyltransferase esterifies an acyl-group to the sn-1 position of sn-glycerol 3-phosphate to form 1-acyl-sn-glycerol 3-phosphate (lysophosphatidic acid or LPA). The next three steps are localized to the endoplasmic reticulum membrane. The enzyme 1-acyl-sn-glycerol-3-phosphate acyltransferase converts LPA into phosphatidic acid (1,2-diacyl-sn-glycerol 3-phosphate) by esterifying an acyl-group to the sn-2 position of the glycerol backbone. Next, magnesium-dependent phosphatidate phosphatase catalyzes the conversion of phosphatidic acid into diacylglycerol. Last, the enzyme diacylglycerol O-acyltransferase synthesizes triacylglycerol from diacylglycerol and a fatty acyl-CoA.

Reactions
1. NADH + Dihydroxyacetone phosphate + Hydrogen Ion => NAD + Glycerol 3-phosphate; enzyme: Glycerol-3-phosphate dehydrogenase [NAD(+)], cytoplasmic (GPD1)
2. Tetracosanoyl-CoA + Glycerol 3-phosphate => Coenzyme A + LPA(24:0/0:0); enzyme: Glycerol-3-phosphate acyltransferase 1, mitochondrial (GPAM)
3. Docosahexaenoyl-CoA + LPA(24:0/0:0) => Coenzyme A + PA(24:0/22:6(4Z,7Z,10Z,13Z,16Z,19Z)); enzyme: 1-acyl-sn-glycerol-3-phosphate acyltransferase alpha (AGPAT1)
4. Water + PA(24:0/22:6(4Z,7Z,10Z,13Z,16Z,19Z)) => DG(24:0/22:6(4Z,7Z,10Z,13Z,16Z,19Z)/0:0) + Phosphate; enzyme: Phosphatidate phosphatase LPIN1 (LPIN1)
5. Linoleoyl-CoA + DG(24:0/22:6(4Z,7Z,10Z,13Z,16Z,19Z)/0:0) => Coenzyme A + TG(24:0/22:6(4Z,7Z,10Z,13Z,16Z,19Z)/18:2(9Z,12Z)); enzyme: Diacylglycerol O-acyltransferase 1 (DGAT1)

Linked pathways
Glycolysis via Dihydroxyacetone phosphate

Proteins
Glycerol-3-phosphate acyltransferase 1, mitochondrial (GPAM, Q9HCL2); Glycerol-3-phosphate dehydrogenase [NAD(+)], cytoplasmic (GPD1, P21695); 1-acyl-sn-glycerol-3-phosphate acyltransferase alpha (AGPAT1, Q99943); Diacylglycerol O-acyltransferase 1 (DGAT1, O75907); Phosphatidate phosphatase LPIN1 (LPIN1, Q14693)

Metabolites
Coenzyme A; DG(24:0/22:6(4Z,7Z,10Z,13Z,16Z,19Z)/0:0); Dihydroxyacetone phosphate; Docosahexaenoyl-CoA; Glycerol 3-phosphate; Hydrogen Ion; LPA(24:0/0:0); Linoleoyl-CoA; NAD; NADH; PA(24:0/22:6(4Z,7Z,10Z,13Z,16Z,19Z)); Phosphate; TG(24:0/22:6(4Z,7Z,10Z,13Z,16Z,19Z)/18:2(9Z,12Z)); Tetracosanoyl-CoA; Water

References
PMID 18238778, PMID 21873652, PMID 16214399, PMID 8944226, PMID 24549054, PMID 7772607, PMID 14702039, PMID 17974005